Cardiolipin Biosynthesis CL(15:0/16:0/i-16:0/18:2(9Z,11Z)) (PW280997)

Organism: Mus musculus
Category: Metabolic
Propagated by homology from PW206514

Description:
Cardiolipin (CL) is an important component of the inner mitochondrial membrane where it constitutes about 20% of the total lipid composition. It is essential for the optimal function of numerous enzymes that are involved in mitochondrial energy metabolism (Wikipedia). Cardiolipin biosynthesis occurs mainly in the mitochondria, but there also exists an alternative synthesis route for CDP-diacylglycerol that takes place in the endoplasmic reticulum. This second route may supplement this pathway. All membrane-localized enzymes are coloured dark green in the image. First, dihydroxyacetone phosphate (or glycerone phosphate) from glycolysis is used by the cytosolic enzyme glycerol-3-phosphate dehydrogenase [NAD(+)] to synthesize sn-glycerol 3-phosphate. Second, the mitochondrial outer membrane enzyme glycerol-3-phosphate acyltransferase esterifies an acyl-group to the sn-1 position of sn-glycerol 3-phosphate to form 1-acyl-sn-glycerol 3-phosphate (lysophosphatidic acid or LPA). Third, the enzyme 1-acyl-sn-glycerol-3-phosphate acyltransferase converts LPA into phosphatidic acid (PA or 1,2-diacyl-sn-glycerol 3-phosphate) by esterifying an acyl-group to the sn-2 position of the glycerol backbone. PA is then transferred to the inner mitochondrial membrane to continue cardiolipin synthesis. Fourth, magnesium-dependent phosphatidate cytidylyltransferase catalyzes the conversion of PA into CDP-diacylglycerol. Fifth, CDP-diacylglycerol--glycerol-3-phosphate 3-phosphatidyltransferase synthesizes phosphatidylglycerophosphate (PGP). Sixth, phosphatidylglycerophosphatase and protein-tyrosine phosphatase dephosphorylates PGP to form phosphatidylglycerol (PG). Last, cardiolipin synthase catalyzes the synthesis of cardiolipin by transferring a phosphatidyl group from a second CDP-diacylglycerol to PG. It requires a divalent metal cation cofactor.

Reactions among these elements:
1. Dihydroxyacetone phosphate + NADH => Glycerol 3-phosphate + NAD; catalyst: Glycerol-3-phosphate dehydrogenase [NAD(+)], cytoplasmic (Gpd1)
2. CDP-DG(15:0/16:0) + Glycerol 3-phosphate => PGP(15:0/16:0) + Cytidine monophosphate; catalyst: CDP-diacylglycerol--glycerol-3-phosphate 3-phosphatidyltransferase, mitochondrial
3. Pentadecanoyl-CoA + Glycerol 3-phosphate => Coenzyme A + LysoPA(15:0/0:0); catalyst: Glycerol-3-phosphate acyltransferase (Gpam), glycerol-3-phosphate acyltransferase

Proteins:
Glycerol-3-phosphate dehydrogenase [NAD(+)], cytoplasmic (Gpd1, P13707); Glycerol-3-phosphate dehydrogenase [NAD(+)], cytoplasmic (Gpd1, Q5DTS5); 1-Acyl-sn-glycerol-3-phosphate acyltransferase epsilon (Agpat5, Q9D1E8); 1-acyl-sn-glycerol-3-phosphate acyltransferase epsilon (Agpat5, Q8CGN6); Phosphatidate cytidylyltransferase 2 (Cds2, Q99L43); Phosphatidate cytidylyltransferase 2 (Cds2, Q6NSU1); CDP-diacylglycerol--glycerol-3-phosphate 3-phosphatidyltransferase, mitochondrial (Pgs1, Q8BHF7); CDP-diacylglycerol--glycerol-3-phosphate 3-phosphatidyltransferase, mitochondrial (Pgs1, Q8R4R7); Phosphatidylglycerophosphatase and protein-tyrosine phosphatase 1 (Ptpmt1, Q66GT5); Phosphatidylglycerophosphatase and protein-tyrosine phosphatase 1 (Ptpmt1, Q9D622); Glycerol-3-phosphate acyltransferase; Cardiolipin synthase

Genes in the diagram:
Gpam, Crls1

Metabolites:
CDP-DG(15:0/16:0); CDP-DG(i-16:0/18:2(9Z,11Z)); Coenzyme A; Cytidine monophosphate; Cytidine triphosphate; Dihydroxyacetone phosphate; Glycerol 3-phosphate; Hydrogen Ion; LysoPA(15:0/0:0); NAD; NADH; PA(15:0/16:0); Pentadecanoyl-CoA; PG(16:0/16:0); PGP(15:0/16:0); Phosphate; Pyrophosphate; Water